YT_bin_21_pep (JianfengLiu1/Biohydrogen_GEMs_iMeta): Exchange and demand reactions
Organism: an organism or community that the file does not name
4 reactions.

Boundary reactions, extracellular space, both ways: Cellobiose; Propanoyl phosphate.

Boundary reactions, cytosol, leaves the system: 4-Hydroxy-benzyl alcohol; Lipoate (protein bound).